One subsystem of KBase model GCF_000220645.1, a genome-scale metabolic model of Methanococcus maripaludis X1: 11 reactions and 24 genes.
The model file names no subsystems; reactions are grouped by the subsystem or pathway that their identifiers have in BiGG, VMH, KEGG or MetaCyc, so a group may be only a fragment of its pathway.

- H2O + D-fructose-1,6-bisphosphate <=> Phosphate + D-fructose-6-phosphate in the cytosol. D-Fructose-1,6-bisphosphate 1-phosphohydrolase (EC 3.1.3.11), encoded by fbp. KEGG R00762.
- D-fructose-1,6-bisphosphate <=> Glycerone-phosphate + Glyceraldehyde3-phosphate in the cytosol. D-fructose-1,6-bisphosphate D-glyceraldehyde-3-phosphate-lyase (glycerone-phosphate-forming) (EC 4.1.2.13), encoded by GYY_RS01550. KEGG R01068.
- Phosphoenolpyruvate + Sulfite => (2R)-Phosphosulfolactate in the cytosol. (2R)-O-phospho-3-sulfolactate sulfo-lyase (EC 4.4.1.19), encoded by comA. KEGG R07476.
- Reduced coenzyme F420 + 5,10-Methylenetetrahydromethanopterin <=> Coenzyme F420 + 5-Methyl-H4MPT in the cytosol. 5,10-Methylenetetrahydromethanopterin:coenzyme-F420 oxidoreductase (EC 1.5.98.2, 1.5.99.11), encoded by mer. KEGG R04464.
- Coenzyme F420 + H2 <=> Reduced coenzyme F420 in the cytosol. Hydrogen:Coenzyme F420 oxidoreductase (EC 1.12.98.1), encoded by frhB or frhG or frhB or frhG or frhA or frhA. KEGG R03025.
- H+ + Coenzyme F420 + 5,10-Methylenetetrahydromethanopterin <=> Reduced coenzyme F420 + 5,10-Methenyltetrahydromethanopterin in the cytosol. 5,10-Methylenetetrahydromethanopterin:coenzyme-F420 oxidoreductase (EC 1.12.98.2, 1.5.98.1, 1.5.99.9), encoded by GYY_RS01970. KEGG R04456.
- H2O + 5,10-Methenyltetrahydromethanopterin <=> H+ + 5-Formyl-H4MPT in the cytosol. 5,10-Methenyltetrahydromethanopterin 10-hydrolase (decyclizing) (EC 3.5.4.27), encoded by mch. KEGG R03464.
- Methanofuran + 5-Formyl-H4MPT => H+ + Formylmethanofuran + H4MPT in the cytosol. Formylmethanofuran:5,6,7,8-tetrahydromethanopterin 5-formyltransferase (EC 2.3.1.101), encoded by fhcD. KEGG R03390.
- CoM + 5-Methyl-H4MPT <=> H4MPT + Methyl CoM in the cytosol. 5-Methyl-5,6,7,8-tetrahydromethanopterin:2-mercaptoethanesulfonate 2-methyltransferas (EC 2.1.1.86), encoded by mtrG or mtrA or mtrE or (mtrA and GYY_RS08525 and mtrA) or GYY_RS08515 or mtrH or mtrD or mtrC. KEGG R04347.
- Methyl CoM + HTP <=> H+ + Methane + CoM-S-S-CoB in the cytosol. 2-(Methylthio)ethanesulfonate:N-(7-thioheptanoyl)-3-O-phosphothreonine S-(2-sulfoethyl)thiotransferase (EC 2.8.4.1), encoded by mcrG or mcrA or mcrB. KEGG R04541.
- H+ + CoM-S-S-CoB + Dihydromethanophenazine => CoM + HTP + Methanophenazine in the cytosol. Coenzyme B:coenzyme M:methanophenazine oxidoreductase (EC 1.8.98.1), encoded by (hdrB and hdrB) or (hdrC and hdrC) or GYY_RS04695. KEGG R04540.

Subsystem: Methane metabolism